One subsystem of ecoli_ed1a (areias03/areias03.github.io), a genome-scale metabolic model of an organism or community that the file does not name: 264 reactions and 13 genes (part 2 of 2).
The model file names no subsystems; reactions are grouped by the subsystem or pathway that their identifiers have in BiGG, VMH, KEGG or MetaCyc, so a group may be only a fragment of its pathway.

132. Glycerol-3-phosphate transport via diffusion (extracellular to periplasm)
   Glycerol 3-phosphate [extracellular space] <=> Glycerol 3-phosphate [periplasm]
   Genes: WP_000738902.1 or WP_000749899.1 or WP_000824361.1 or WP_000865583.1 or WP_000977927.1

133. D-glycerate transport via diffusion (extracellular to periplasm)
   (R)-Glycerate [extracellular space] <=> (R)-Glycerate [periplasm]
   Genes: WP_000738902.1 or WP_000749899.1 or WP_000824361.1 or WP_000865583.1 or WP_000977927.1

134. Glycolate transport via diffusion (extracellular to periplasm)
   Glycolate [extracellular space] <=> Glycolate [periplasm]
   Genes: WP_000738902.1 or WP_000749899.1 or WP_000824361.1 or WP_000865583.1 or WP_000977927.1

135. Glycerol transport via diffusion (extracellular to periplasm)
   Glycerol [extracellular space] <=> Glycerol [periplasm]
   Genes: WP_000589792.1 or WP_000738902.1 or WP_000747625.1 or WP_000749899.1 or WP_000824361.1 or WP_000865583.1 or WP_000977927.1

136. Glycine transport via diffusion (extracellular to periplasm)
   Glycine [extracellular space] <=> Glycine [periplasm]
   Genes: WP_000738902.1 or WP_000749899.1 or WP_000824361.1 or WP_000865583.1 or WP_000977927.1

137. GMP transport via diffusion (extracellular to periplasm)
   GMP [extracellular space] <=> GMP [periplasm]
   Genes: WP_000738902.1 or WP_000749899.1 or WP_000824361.1 or WP_000865583.1 or WP_000977927.1

138. Guanosine transport via diffusion (extracellular to periplasm)
   Guanosine [extracellular space] <=> Guanosine [periplasm]
   Genes: WP_000738902.1 or WP_000749899.1 or WP_000824361.1 or WP_000865583.1 or WP_000977927.1

139. Glutathione transport via diffusion (extracellular to periplasm)
   Reduced glutathione [extracellular space] <=> Reduced glutathione [periplasm]
   Genes: WP_000738902.1 or WP_000749899.1 or WP_000824361.1 or WP_000865583.1 or WP_000977927.1

140. GTP transport via diffusion (extracellular to periplasm)
   GTP [extracellular space] <=> GTP [periplasm]
   Genes: WP_000738902.1 or WP_000749899.1 or WP_000824361.1 or WP_000865583.1 or WP_000977927.1

141. Hydrogen peroxide transport via diffusion (external)
   Hydrogen peroxide [extracellular space] <=> Hydrogen peroxide [periplasm]
   Genes: WP_000738902.1 or WP_000749899.1 or WP_000824361.1 or WP_000865583.1 or WP_000977927.1 (can also be spontaneous)

142. H2O transport via diffusion (extracellular to periplasm)
   H2O [extracellular space] <=> H2O [periplasm]
   Genes: WP_000589792.1 or WP_000738902.1 or WP_000747625.1 or WP_000749899.1 or WP_000789935.1 or WP_000824361.1 or WP_000865583.1 or WP_000977927.1 or WP_001295883.1 or WP_001313790.1 or WP_001441917.1 (can also be spontaneous)

143. H2s transport via diffusion (extracellular to periplasm)
   Hydrogen sulfide [extracellular space] <=> Hydrogen sulfide [periplasm]
   Genes: WP_000738902.1 or WP_000749899.1 or WP_000824361.1 or WP_000865583.1 or WP_000977927.1

144. Hydrogen transport via diffusion (extracellular to periplasm)
   Hydrogen [extracellular space] <=> Hydrogen [periplasm]
   Genes: WP_000589792.1 or WP_000738902.1 or WP_000747625.1 or WP_000749899.1 or WP_000824361.1 or WP_000865583.1 or WP_000977927.1

145. 3-hydroxycinnamic acid transport via diffusion (extracellular to periplasm)
   3-hydroxycinnamic acid [extracellular space] <=> 3-hydroxycinnamic acid [periplasm]
   Genes: WP_000738902.1 or WP_000749899.1 or WP_000824361.1 or WP_000865583.1 or WP_000977927.1

146. Mercury (Hg+2) transport via diffusion (extracellular to periplasm)
   Mercury charged 2 [extracellular space] <=> Mercury charged 2 [periplasm]
   Genes: WP_000738902.1 or WP_000749899.1 or WP_000824361.1 or WP_000865583.1 or WP_000977927.1

147. L-histidine transport via diffusion (extracellular to periplasm)
   L-Histidine [extracellular space] <=> L-Histidine [periplasm]
   Genes: WP_000738902.1 or WP_000749899.1 or WP_000824361.1 or WP_000865583.1 or WP_000977927.1

148. L-homoserine transport via diffusion (extracellular to periplasm)
   L-Homoserine [extracellular space] <=> L-Homoserine [periplasm]
   Genes: WP_000738902.1 or WP_000749899.1 or WP_000824361.1 or WP_000865583.1 or WP_000977927.1

149. 3-(3-hydroxyphenyl)propionate transport via diffusion (extracellular to periplasm)
   3-(3-hydroxy-phenyl)propionate [extracellular space] <=> 3-(3-hydroxy-phenyl)propionate [periplasm]
   Genes: WP_000738902.1 or WP_000749899.1 or WP_000824361.1 or WP_000865583.1 or WP_000977927.1

150. Hexanoate transport via diffusion (extracellular to periplasm)
   Hexanoate (n-C6:0) [extracellular space] <=> Hexanoate (n-C6:0) [periplasm]
   Genes: WP_000738902.1 or WP_000749899.1 or WP_000824361.1 or WP_000865583.1 or WP_000977927.1

151. Hypoxanthine transport via diffusion (extracellular to periplasm)
   Hypoxanthine [extracellular space] <=> Hypoxanthine [periplasm]
   Genes: WP_000589792.1 or WP_000738902.1 or WP_000747625.1 or WP_000749899.1 or WP_000824361.1 or WP_000865583.1 or WP_000977927.1

152. Proton transport via diffusion (extracellular to periplasm)
   H+ [extracellular space] <=> H+ [periplasm]
   Genes: WP_000589792.1 or WP_000738902.1 or WP_000747625.1 or WP_000749899.1 or WP_000824361.1 or WP_000865583.1 or WP_000977927.1

153. Citrate transport via diffusion extracellular to periplasm
   Isocitrate [extracellular space] <=> Isocitrate [periplasm]
   Genes: WP_000738902.1 or WP_000749899.1 or WP_000824361.1 or WP_000865583.1

154. L-isoleucine transport via diffusion (extracellular to periplasm)
   L-Isoleucine [extracellular space] <=> L-Isoleucine [periplasm]
   Genes: WP_000589792.1 or WP_000738902.1 or WP_000747625.1 or WP_000749899.1 or WP_000824361.1 or WP_000865583.1 or WP_000977927.1

155. IMP transport via diffusion (extracellular to periplasm)
   IMP [extracellular space] <=> IMP [periplasm]
   Genes: WP_000738902.1 or WP_000749899.1 or WP_000824361.1 or WP_000865583.1 or WP_000977927.1

156. Indole transport via diffusion (extracellular to periplasm)
   Indole [extracellular space] <=> Indole [periplasm]
   Genes: WP_000738902.1 or WP_000749899.1 or WP_000824361.1 or WP_000865583.1 or WP_000977927.1

157. Inositol transport via diffusion (extracellular to periplasm)
   Myo-Inositol [extracellular space] <=> Myo-Inositol [periplasm]
   Genes: WP_000738902.1 or WP_000749899.1 or WP_000824361.1 or WP_000865583.1 or WP_000977927.1

158. Isethionate transport via diffusion (extracellular to periplasm)
   Isethionic acid [extracellular space] <=> Isethionic acid [periplasm]
   Genes: WP_000589792.1 or WP_000738902.1 or WP_000747625.1 or WP_000749899.1 or WP_000824361.1 or WP_000865583.1 or WP_000977927.1

159. Potassium transport via diffusion (extracellular to periplasm)
   Potassium [extracellular space] <=> Potassium [periplasm]
   Genes: WP_000589792.1 or WP_000738902.1 or WP_000747625.1 or WP_000749899.1 or WP_000824361.1 or WP_000865583.1 or WP_000977927.1

160. L-alanyl-D-glutamate transport via diffusion (extracellular to periplasm)
   L-alanine-D-glutamate [extracellular space] <=> L-alanine-D-glutamate [periplasm]
   Genes: WP_000738902.1 or WP_000749899.1 or WP_000824361.1 or WP_000865583.1 or WP_000977927.1

161. L-alanyl-L-glutamate transport via diffusion (extracellular to periplasm)
   L-alanine-L-glutamate [extracellular space] <=> L-alanine-L-glutamate [periplasm]
   Genes: WP_000738902.1 or WP_000749899.1 or WP_000824361.1 or WP_000865583.1 or WP_000977927.1

162. Lactose transport via diffusion (extracellular to periplasm)
   Lactose [extracellular space] <=> Lactose [periplasm]
   Genes: WP_000738902.1 or WP_000749899.1 or WP_000824361.1 or WP_000865583.1 or WP_000977927.1

163. L-leucine transport via diffusion (extracellular to periplasm)
   L-Leucine [extracellular space] <=> L-Leucine [periplasm]
   Genes: WP_000589792.1 or WP_000738902.1 or WP_000747625.1 or WP_000749899.1 or WP_000824361.1 or WP_000865583.1 or WP_000977927.1

164. Lipoate transport via diffusion (extracellular to periplasm)
   Lipoate [extracellular space] <=> Lipoate [periplasm]
   Genes: WP_000738902.1 or WP_000749899.1 or WP_000824361.1 or WP_000865583.1 or WP_000977927.1

165. L-lysine transport via diffusion (extracellular to periplasm)
   L-Lysine [extracellular space] <=> L-Lysine [periplasm]
   Genes: WP_000589792.1 or WP_000738902.1 or WP_000747625.1 or WP_000749899.1 or WP_000824361.1 or WP_000865583.1 or WP_000977927.1

166. L-Lyxose transport via diffusion (extracellular to periplasm)
   L-Lyxose [extracellular space] <=> L-Lyxose [periplasm]
   Genes: WP_000738902.1 or WP_000749899.1 or WP_000824361.1 or WP_000865583.1 or WP_000977927.1

167. L-lactate transport via diffusion (extracellular to periplasm)
   L-Lactate [extracellular space] <=> L-Lactate [periplasm]
   Genes: WP_000738902.1 or WP_000749899.1 or WP_000824361.1 or WP_000865583.1 or WP_000977927.1

168. D-Malate transport via diffusion (extracellular to periplasm)
   D-Malate [extracellular space] <=> D-Malate [periplasm]
   Genes: WP_000738902.1 or WP_000749899.1 or WP_000824361.1 or WP_000865583.1 or WP_000977927.1

169. Malate transport via diffusion (extracellular to periplasm)
   L-Malate [extracellular space] <=> L-Malate [periplasm]
   Genes: WP_000738902.1 or WP_000749899.1 or WP_000824361.1 or WP_000865583.1 or WP_000977927.1

170. Mannose 6-phosphate transport via diffusion (extracellular to periplasm)
   D-Mannose 6-phosphate [extracellular space] <=> D-Mannose 6-phosphate [periplasm]
   Genes: WP_000738902.1 or WP_000749899.1 or WP_000824361.1 or WP_000865583.1 or WP_000977927.1

171. 2-O-alpha-mannosyl-D-glycerate transport via diffusion (extracellular to periplasm)
   2(alpha-D-Mannosyl)-D-glycerate [extracellular space] <=> 2(alpha-D-Mannosyl)-D-glycerate [periplasm]
   Genes: WP_000738902.1 or WP_000749899.1 or WP_000824361.1 or WP_000865583.1 or WP_000977927.1

172. D-mannose transport via diffusion (extracellular to periplasm)
   D-Mannose [extracellular space] <=> D-Mannose [periplasm]
   Genes: WP_000738902.1 or WP_000749899.1 or WP_000824361.1 or WP_000865583.1 or WP_000977927.1

173. Melibiose transport via diffusion (extracellular to periplasm)
   Melibiose [extracellular space] <=> Melibiose [periplasm]
   Genes: WP_000738902.1 or WP_000749899.1 or WP_000824361.1 or WP_000865583.1 or WP_000977927.1

174. Methanol transport via diffusion (extracellular to periplasm)
   Methanol [extracellular space] <=> Methanol [periplasm]
   Genes: WP_000589792.1 or WP_000738902.1 or WP_000747625.1 or WP_000749899.1 or WP_000824361.1 or WP_000865583.1 or WP_000977927.1 (can also be spontaneous)

175. D-methionine transport via diffusion (extracellular to periplasm)
   D-Methionine [extracellular space] <=> D-Methionine [periplasm]
   Genes: WP_000738902.1 or WP_000749899.1 or WP_000824361.1 or WP_000865583.1 or WP_000977927.1

176. L-methionine transport via diffusion (extracellular to periplasm)
   L-Methionine [extracellular space] <=> L-Methionine [periplasm]
   Genes: WP_000738902.1 or WP_000749899.1 or WP_000824361.1 or WP_000865583.1 or WP_000977927.1

177. Magnesium (Mg+2) transport via diffusion (extracellular to periplasm)
   Magnesium [extracellular space] <=> Magnesium [periplasm]
   Genes: WP_000589792.1 or WP_000738902.1 or WP_000747625.1 or WP_000749899.1 or WP_000824361.1 or WP_000865583.1 or WP_000977927.1

178. Mannitol transport via diffusion (extracellular to periplasm)
   D-Mannitol [extracellular space] <=> D-Mannitol [periplasm]
   Genes: WP_000738902.1 or WP_000749899.1 or WP_000824361.1 or WP_000865583.1 or WP_000977927.1

179. Manganese (Mn+2) transport via diffusion (extracellular to periplasm)
   Manganese [extracellular space] <=> Manganese [periplasm]
   Genes: WP_000589792.1 or WP_000738902.1 or WP_000747625.1 or WP_000749899.1 or WP_000824361.1 or WP_000865583.1 or WP_000977927.1

180. Molybdate transport via diffusion (extracellular to periplasm)
   Molybdate [extracellular space] <=> Molybdate [periplasm]
   Genes: WP_000589792.1 or WP_000738902.1 or WP_000747625.1 or WP_000749899.1 or WP_000824361.1 or WP_000865583.1 or WP_000977927.1

181. Methanesulfonate transport via diffusion (extracellular to periplasm)
   Methanesulfonate [extracellular space] <=> Methanesulfonate [periplasm]
   Genes: WP_000589792.1 or WP_000738902.1 or WP_000747625.1 or WP_000749899.1 or WP_000824361.1 or WP_000865583.1 or WP_000977927.1

182. Nitrious oxide transport via diffusion (extracellular to periplasm)
   Nitrous oxide [extracellular space] <=> Nitrous oxide [periplasm]
   Genes: WP_000738902.1 or WP_000749899.1 or WP_000824361.1 or WP_000865583.1 or WP_000977927.1

183. Nicotinic acid transport via diffusion (extracellular to periplasm)
   Nicotinate [extracellular space] <=> Nicotinate [periplasm]
   Genes: WP_000738902.1 or WP_000749899.1 or WP_000824361.1 or WP_000865583.1 or WP_000977927.1

184. Sodium transport via diffusion (extracellular to periplasm)
   Sodium [extracellular space] <=> Sodium [periplasm]
   Genes: WP_000589792.1 or WP_000738902.1 or WP_000747625.1 or WP_000749899.1 or WP_000824361.1 or WP_000865583.1 or WP_000977927.1

185. Ammonia transport via diffusion (extracellular to periplasm)
   Ammonium [extracellular space] <=> Ammonium [periplasm]
   Genes: WP_000589792.1 or WP_000738902.1 or WP_000747625.1 or WP_000749899.1 or WP_000824361.1 or WP_000865583.1 or WP_000977927.1 (can also be spontaneous)

186. Nickel transport via diffusion (extracellular to periplasm)
   Nickel [extracellular space] <=> Nickel [periplasm]
   Genes: WP_000589792.1 or WP_000738902.1 or WP_000747625.1 or WP_000749899.1 or WP_000824361.1 or WP_000865583.1 or WP_000977927.1

187. NMN transport via diffusion (extracellular to periplasm)
   NMN [extracellular space] <=> NMN [periplasm]
   Genes: WP_000738902.1 or WP_000749899.1 or WP_000824361.1 or WP_000865583.1 or WP_000977927.1

188. Nitrite transport via diffusion (extracellular to periplasm)
   Nitrite [extracellular space] <=> Nitrite [periplasm]
   Genes: WP_000589792.1 or WP_000738902.1 or WP_000747625.1 or WP_000749899.1 or WP_000824361.1 or WP_000865583.1 or WP_000977927.1

189. Nitrate transport via diffusion (extracellular to periplasm)
   Nitrate [extracellular space] <=> Nitrate [periplasm]
   Genes: WP_000589792.1 or WP_000738902.1 or WP_000747625.1 or WP_000749899.1 or WP_000824361.1 or WP_000865583.1 or WP_000977927.1

190. Nitric oxide transport via diffusion (extracellular to periplasm)
   Nitric oxide [extracellular space] <=> Nitric oxide [periplasm]
   Genes: WP_000738902.1 or WP_000749899.1 or WP_000824361.1 or WP_000865583.1 or WP_000977927.1

191. Superoxide anion transport via diffusion (extracellular to periplasm)
   Superoxide anion [extracellular space] <=> Superoxide anion [periplasm]
   Genes: WP_000738902.1 or WP_000749899.1 or WP_000824361.1 or WP_000865583.1 or WP_000977927.1

192. Oxygen transport via diffusion (extracellular to periplasm)
   O2 [extracellular space] <=> O2 [periplasm]
   Genes: WP_000738902.1 or WP_000749899.1 or WP_000824361.1 or WP_000865583.1 or WP_000977927.1 (can also be spontaneous)

193. Oxaloacetate transport via diffusion extracellular to periplasm, EC 5.3.2.2
   Oxaloacetate [extracellular space] <=> Oxaloacetate [periplasm]
   Genes: WP_000738902.1 or WP_000749899.1 or WP_000824361.1 or WP_000865583.1

194. Octanoate transport via diffusion (extracellular to periplasm)
   Octanoate (n-C8:0) [extracellular space] <=> Octanoate (n-C8:0) [periplasm]
   Genes: WP_000738902.1 or WP_000749899.1 or WP_000824361.1 or WP_000865583.1 or WP_000977927.1

195. Ornithine transport via diffusion (extracellular to periplasm)
   Ornithine [extracellular space] <=> Ornithine [periplasm]
   Genes: WP_000738902.1 or WP_000749899.1 or WP_000824361.1 or WP_000865583.1 or WP_000977927.1

196. Orotate transport via diffusion (extracellular to periplasm)
   Orotate [extracellular space] <=> Orotate [periplasm]
   Genes: WP_000738902.1 or WP_000749899.1 or WP_000824361.1 or WP_000865583.1 or WP_000977927.1

197. Phenethylacetaldehyde transport via diffusion (extracellular to periplasm)
   Phenylacetaldehyde [extracellular space] <=> Phenylacetaldehyde [periplasm]
   Genes: WP_000738902.1 or WP_000749899.1 or WP_000824361.1 or WP_000865583.1 or WP_000977927.1

198. Phenethylamine transport via diffusion (extracellular to periplasm)
   Phenethylamine [extracellular space] <=> Phenethylamine [periplasm]
   Genes: WP_000738902.1 or WP_000749899.1 or WP_000824361.1 or WP_000865583.1 or WP_000977927.1

199. L-phenylalanine transport via diffusion (extracellular to periplasm)
   L-Phenylalanine [extracellular space] <=> L-Phenylalanine [periplasm]
   Genes: WP_000738902.1 or WP_000749899.1 or WP_000824361.1 or WP_000865583.1 or WP_000977927.1

200. Phosphate transport via diffusion (extracellular to periplasm)
   Phosphate [extracellular space] <=> Phosphate [periplasm]
   Genes: WP_000589792.1 or WP_000738902.1 or WP_000747625.1 or WP_000749899.1 or WP_000824361.1 or WP_000865583.1 or WP_000977927.1

201. Pantothenate transport via diffusion (extracellular to periplasm)
   (R)-Pantothenate [extracellular space] <=> (R)-Pantothenate [periplasm]
   Genes: WP_000738902.1 or WP_000749899.1 or WP_000824361.1 or WP_000865583.1 or WP_000977927.1

202. Propanal transport via diffusion (extracellular to periplasm)
   Propanal [extracellular space] <=> Propanal [periplasm]
   Genes: WP_000738902.1 or WP_000749899.1 or WP_000824361.1 or WP_000865583.1 or WP_000977927.1

203. Propionate transport via diffusion
   Propionate (n-C3:0) [extracellular space] <=> Propionate (n-C3:0) [periplasm]
   Genes: WP_000589792.1 or WP_000738902.1 or WP_000747625.1 or WP_000749899.1 or WP_000824361.1 or WP_000865583.1 or WP_000977927.1

204. Phosphonate transport via diffusion (extracellular to periplasm)
   Phosphonate [extracellular space] <=> Phosphonate [periplasm]
   Genes: WP_000738902.1 or WP_000749899.1 or WP_000824361.1 or WP_000865583.1 or WP_000977927.1

205. L-Prolinylglycine transport via diffusion (extracellular to periplasm)
   L-Prolinylglycine [extracellular space] <=> L-Prolinylglycine [periplasm]
   Genes: WP_000738902.1 or WP_000749899.1 or WP_000824361.1 or WP_000865583.1 or WP_000977927.1

206. L-proline transport via diffusion (extracellular to periplasm)
   L-Proline [extracellular space] <=> L-Proline [periplasm]
   Genes: WP_000738902.1 or WP_000749899.1 or WP_000824361.1 or WP_000865583.1 or WP_000977927.1

207. Psicoselysine transporter via diffusion (extracellular)
   Psicoselysine [extracellular space] <=> Psicoselysine [periplasm]
   Genes: WP_000738902.1 or WP_000749899.1 or WP_000824361.1 or WP_000865583.1 or WP_000977927.1

208. Phospho-L-serine transport via diffusion (extracellular to periplasm)
   O-Phospho-L-serine [extracellular space] <=> O-Phospho-L-serine [periplasm]
   Genes: WP_000738902.1 or WP_000749899.1 or WP_000824361.1 or WP_000865583.1 or WP_000977927.1

209. Pseudouridine transport via diffusion (extracellular to periplasm)
   Pseudouridine [extracellular space] <=> Pseudouridine [periplasm]
   Genes: WP_000738902.1 or WP_000749899.1 or WP_000865583.1 or WP_000977927.1

210. Putrescine transport via diffusion (extracellular to periplasm)
   Putrescine [extracellular space] <=> Putrescine [periplasm]
   Genes: WP_000738902.1 or WP_000749899.1 or WP_000824361.1 or WP_000865583.1 or WP_000977927.1

211. Pyridoxamine transport via diffusion (extracellular)
   Pyridoxamine [extracellular space] <=> Pyridoxamine [periplasm]
   Genes: WP_000738902.1 or WP_000749899.1 or WP_000824361.1 or WP_000865583.1 or WP_000977927.1

212. Pyruvate transport via diffusion (extracellular to periplasm)
   Pyruvate [extracellular space] <=> Pyruvate [periplasm]
   Genes: WP_000589792.1 or WP_000738902.1 or WP_000747625.1 or WP_000749899.1 or WP_000824361.1 or WP_000865583.1 or WP_000977927.1

213. Quinate transport via diffusion (extracellular to periplasm)
   Quinate [extracellular space] <=> Quinate [periplasm]
   Genes: WP_000738902.1 or WP_000749899.1 or WP_000824361.1 or WP_000865583.1 or WP_000977927.1

214. Ribose 5-phosphate transport via diffusion (extracellular to periplasm)
   Alpha-D-Ribose 5-phosphate [extracellular space] <=> Alpha-D-Ribose 5-phosphate [periplasm]
   Genes: WP_000738902.1 or WP_000749899.1 or WP_000824361.1 or WP_000865583.1 or WP_000977927.1

215. Raffinose transport transport via diffusion extracellular to periplasm
   Raffinose [extracellular space] <=> Raffinose [periplasm]
   Genes: WP_000738902.1 or WP_000749899.1 or WP_000824361.1 or WP_000865583.1 or WP_000977927.1

216. Ribose transport via diffusion (extracellular to periplasm)
   D-Ribose [extracellular space] <=> D-Ribose [periplasm]
   Genes: WP_000738902.1 or WP_000749899.1 or WP_000824361.1 or WP_000865583.1 or WP_000977927.1

217. L-rhamnose transport via diffusion (extracellular to periplasm)
   L-Rhamnose [extracellular space] <=> L-Rhamnose [periplasm]
   Genes: WP_000738902.1 or WP_000749899.1 or WP_000824361.1 or WP_000865583.1 or WP_000977927.1

218. D-sorbitol transport via diffusion (extracellular to periplasm)
   D-Sorbitol [extracellular space] <=> D-Sorbitol [periplasm]
   Genes: WP_000738902.1 or WP_000749899.1 or WP_000824361.1 or WP_000865583.1 or WP_000977927.1

219. Selenate transport via diffusion (extracellular to periplasm)
   Selenate [extracellular space] <=> Selenate [periplasm]
   Genes: WP_000738902.1 or WP_000749899.1 or WP_000824361.1 or WP_000865583.1 or WP_000977927.1

220. L-serine transport via diffusion (extracellular to periplasm)
   L-Serine [extracellular space] <=> L-Serine [periplasm]
   Genes: WP_000738902.1 or WP_000749899.1 or WP_000824361.1 or WP_000865583.1 or WP_000977927.1

221. Shikimate transport via diffusion (extracellular to periplasm)
   Shikimate [extracellular space] <=> Shikimate [periplasm]
   Genes: WP_000738902.1 or WP_000749899.1 or WP_000824361.1 or WP_000865583.1 or WP_000977927.1

222. Selenite transport via diffusion (extracellular to periplasm)
   Selenite [extracellular space] <=> Selenite [periplasm]
   Genes: WP_000738902.1 or WP_000749899.1 or WP_000824361.1 or WP_000865583.1 or WP_000977927.1

223. Sulfite transport via diffusion (extracellular to periplasm)
   Sulfite [extracellular space] <=> Sulfite [periplasm]
   Genes: WP_000589792.1 or WP_000738902.1 or WP_000747625.1 or WP_000749899.1 or WP_000824361.1 or WP_000865583.1 or WP_000977927.1

224. Sulfate transport via diffusion (extracellular to periplasm)
   Sulfate [extracellular space] <=> Sulfate [periplasm]
   Genes: WP_000589792.1 or WP_000738902.1 or WP_000747625.1 or WP_000749899.1 or WP_000824361.1 or WP_000865583.1 or WP_000977927.1

225. Spermidine transport via diffusion (extracellular to periplasm)
   Spermidine [extracellular space] <=> Spermidine [periplasm]
   Genes: WP_000738902.1 or WP_000749899.1 or WP_000824361.1 or WP_000865583.1 or WP_000977927.1

226. Succinate transport via diffusion (extracellular to periplasm)
   Succinate [extracellular space] <=> Succinate [periplasm]
   Genes: WP_000738902.1 or WP_000749899.1 or WP_000824361.1 or WP_000865583.1 or WP_000977927.1

227. Sucrose transport transport via diffusion (extracellular to periplasm)
   Sucrose [extracellular space] <=> Sucrose [periplasm]
   Genes: WP_000738902.1 or WP_000749899.1 or WP_000824361.1 or WP_000865583.1 or WP_000977927.1

228. Sulfoaceate transport via diffusion (extracellular to periplasm)
   Sulfoacetate [extracellular space] <=> Sulfoacetate [periplasm]
   Genes: WP_000589792.1 or WP_000738902.1 or WP_000747625.1 or WP_000749899.1 or WP_000824361.1 or WP_000865583.1 or WP_000977927.1

229. D Tagatose transport via diffusion extracellular to periplasm
   D-Tagatose [extracellular space] <=> D-Tagatose [periplasm]
   Genes: WP_000738902.1 or WP_000749899.1 or WP_000824361.1 or WP_000865583.1

230. D-tartrate transport via diffusion (extracellular to periplasm)
   D-tartrate [extracellular space] <=> D-tartrate [periplasm]
   Genes: WP_000738902.1 or WP_000749899.1 or WP_000824361.1 or WP_000865583.1 or WP_000977927.1

231. Tartrate transport via diffusion (extracellular to periplasm)
   L-tartrate [extracellular space] <=> L-tartrate [periplasm]
   Genes: WP_000738902.1 or WP_000749899.1 or WP_000824361.1 or WP_000865583.1 or WP_000977927.1

232. Taurine transport via diffusion (extracellular to periplasm)
   Taurine [extracellular space] <=> Taurine [periplasm]
   Genes: WP_000589792.1 or WP_000738902.1 or WP_000747625.1 or WP_000749899.1 or WP_000824361.1 or WP_000865583.1 or WP_000977927.1

233. Thiocyanate transport via diffusion (extracellular to periplasm)
   Thiocyanate [extracellular space] <=> Thiocyanate [periplasm]
   Genes: WP_000738902.1 or WP_000749899.1 or WP_000824361.1 or WP_000865583.1 or WP_000977927.1

234. Tetrathionate transport via diffusion extracellular to periplasm
   Tetrathionate [extracellular space] <=> Tetrathionate [periplasm]
   Genes: WP_000738902.1 or WP_000749899.1 or WP_000824361.1 or WP_000865583.1

235. Thymidine transport via diffusion (extracellular to periplasm)
   Thymidine [extracellular space] <=> Thymidine [periplasm]
   Genes: WP_000738902.1 or WP_000749899.1 or WP_000824361.1 or WP_000865583.1 or WP_000977927.1

236. Thiamine transport via diffusion (extracellular to periplasm)
   Thiamin [extracellular space] <=> Thiamin [periplasm]
   Genes: WP_000738902.1 or WP_000749899.1 or WP_000824361.1 or WP_000865583.1 or WP_000977927.1

237. Phospho-L-threonine transport via diffusion (extracellular to periplasm)
   L-Threonine O-3-phosphate [extracellular space] <=> L-Threonine O-3-phosphate [periplasm]
   Genes: WP_000738902.1 or WP_000749899.1 or WP_000824361.1 or WP_000865583.1 or WP_000977927.1

238. L-threonine transport via diffusion (extracellular to periplasm)
   L-Threonine [extracellular space] <=> L-Threonine [periplasm]
   Genes: WP_000738902.1 or WP_000749899.1 or WP_000824361.1 or WP_000865583.1 or WP_000977927.1

239. Thymine transport via diffusion (extracellular to periplasm)
   Thymine [extracellular space] <=> Thymine [periplasm]
   Genes: WP_000738902.1 or WP_000749899.1 or WP_000824361.1 or WP_000865583.1 or WP_000977927.1

240. Trimethylamine N-oxide transport via diffusion (extracellular to periplasm)
   Trimethylamine N-oxide [extracellular space] <=> Trimethylamine N-oxide [periplasm]
   Genes: WP_000738902.1 or WP_000749899.1 or WP_000824361.1 or WP_000865583.1 or WP_000977927.1

241. Trimethylamine transport via diffusion (extracellular to periplasm)
   Trimethylamine [extracellular space] <=> Trimethylamine [periplasm]
   Genes: WP_000738902.1 or WP_000749899.1 or WP_000824361.1 or WP_000865583.1 or WP_000977927.1

242. Trehalose transport via diffusion (extracellular to periplasm)
   Trehalose [extracellular space] <=> Trehalose [periplasm]
   Genes: WP_000738902.1 or WP_000749899.1 or WP_000824361.1 or WP_000865583.1 or WP_000977927.1

243. L-tryptophan transport via diffusion (extracellular to periplasm)
   L-Tryptophan [extracellular space] <=> L-Tryptophan [periplasm]
   Genes: WP_000738902.1 or WP_000749899.1 or WP_000824361.1 or WP_000865583.1 or WP_000977927.1

244. Thiosulfate transport via diffusion (extracellular to periplasm)
   Thiosulfate [extracellular space] <=> Thiosulfate [periplasm]
   Genes: WP_000589792.1 or WP_000738902.1 or WP_000747625.1 or WP_000749899.1 or WP_000824361.1 or WP_000865583.1 or WP_000977927.1

245. Tetracycline transport via diffusion (extracellular to periplasm)
   Tetracycline [extracellular space] <=> Tetracycline [periplasm]
   Genes: WP_000738902.1 or WP_000749899.1 or WP_000824361.1 or WP_000865583.1 or WP_000977927.1

246. Tyramine transport via diffusion (extracellular to periplasm)
   Tyramine [extracellular space] <=> Tyramine [periplasm]
   Genes: WP_000738902.1 or WP_000749899.1 or WP_000824361.1 or WP_000865583.1 or WP_000977927.1

247. Phopho-L-tyrosine transport via diffusion (extracellular to periplasm)
   Phosphotyrosine [extracellular space] <=> Phosphotyrosine [periplasm]
   Genes: WP_000738902.1 or WP_000749899.1 or WP_000824361.1 or WP_000865583.1 or WP_000977927.1

248. L-tyrosine transport via diffusion (extracellular to periplasm)
   L-Tyrosine [extracellular space] <=> L-Tyrosine [periplasm]
   Genes: WP_000738902.1 or WP_000749899.1 or WP_000824361.1 or WP_000865583.1 or WP_000977927.1

249. UDP-N-acetyl-D-glucosamine transport via diffusion (extracellular to periplasm)
   UDP-N-acetyl-D-glucosamine [extracellular space] <=> UDP-N-acetyl-D-glucosamine [periplasm]
   Genes: WP_000738902.1 or WP_000749899.1 or WP_000824361.1 or WP_000865583.1 or WP_000977927.1

250. UDP-N-acetyl-D-galactosamine transport via diffusion (extracellular to periplasm)
   UDP-N-acetyl-D-galactosamine [extracellular space] <=> UDP-N-acetyl-D-galactosamine [periplasm]
   Genes: WP_000738902.1 or WP_000749899.1 or WP_000824361.1 or WP_000865583.1 or WP_000977927.1

251. UDPgalactose transport via diffusion (extracellular to periplasm)
   UDPgalactose [extracellular space] <=> UDPgalactose [periplasm]
   Genes: WP_000738902.1 or WP_000749899.1 or WP_000824361.1 or WP_000865583.1 or WP_000977927.1

252. UDP-D-glucuronate transport via diffusion (extracellular to periplasm)
   UDP-D-glucuronate [extracellular space] <=> UDP-D-glucuronate [periplasm]
   Genes: WP_000738902.1 or WP_000749899.1 or WP_000824361.1 or WP_000865583.1 or WP_000977927.1

253. UDPglucose transport via diffusion (extracellular to periplasm)
   UDPglucose [extracellular space] <=> UDPglucose [periplasm]
   Genes: WP_000738902.1 or WP_000749899.1 or WP_000824361.1 or WP_000865583.1 or WP_000977927.1

254. UMP transport via diffusion (extracellular to periplasm)
   UMP [extracellular space] <=> UMP [periplasm]
   Genes: WP_000738902.1 or WP_000749899.1 or WP_000824361.1 or WP_000865583.1 or WP_000977927.1

255. Uric acid transport
   Urate [extracellular space] <=> Urate [periplasm]
   Genes: WP_000738902.1 or WP_000749899.1 or WP_000865583.1 or WP_000977927.1

256. Uracil transport via diffusion (extracellular to periplasm)
   Uracil [extracellular space] <=> Uracil [periplasm]
   Genes: WP_000738902.1 or WP_000749899.1 or WP_000824361.1 or WP_000865583.1 or WP_000977927.1

257. Urea transport via diffusion (extracellular to periplasm)
   Urea [extracellular space] <=> Urea [periplasm]
   Genes: WP_000738902.1 or WP_000749899.1 or WP_000824361.1 or WP_000865583.1 or WP_000977927.1

258. L-valine transport via diffusion (extracellular to periplasm)
   L-Valine [extracellular space] <=> L-Valine [periplasm]
   Genes: WP_000589792.1 or WP_000738902.1 or WP_000747625.1 or WP_000749899.1 or WP_000824361.1 or WP_000865583.1 or WP_000977927.1

259. Xanthine transport via diffusion (extracellular to periplasm)
   Xanthine [extracellular space] <=> Xanthine [periplasm]
   Genes: WP_000738902.1 or WP_000749899.1 or WP_000824361.1 or WP_000865583.1 or WP_000977927.1

260. XMP transport via diffusion (extracellular to periplasm)
   Xanthosine 5'-phosphate [extracellular space] <=> Xanthosine 5'-phosphate [periplasm]
   Genes: WP_000738902.1 or WP_000749899.1 or WP_000824361.1 or WP_000865583.1 or WP_000977927.1

261. Xanthosine transport via diffusion (extracellular to periplasm)
   Xanthosine [extracellular space] <=> Xanthosine [periplasm]
   Genes: WP_000738902.1 or WP_000749899.1 or WP_000824361.1 or WP_000865583.1 or WP_000977927.1

262. L-xylulose transport via diffusion (extracellular to periplasm)
   L-Xylulose [extracellular space] <=> L-Xylulose [periplasm]
   Genes: WP_000738902.1 or WP_000749899.1 or WP_000824361.1 or WP_000865583.1 or WP_000977927.1

263. D-xylose transport via diffusion (extracellular to periplasm)
   D-Xylose [extracellular space] <=> D-Xylose [periplasm]
   Genes: WP_000738902.1 or WP_000749899.1 or WP_000824361.1 or WP_000865583.1 or WP_000977927.1

264. Zinc (Zn+2) transport via diffusion (extracellular to periplasm)
   Zinc [extracellular space] <=> Zinc [periplasm]
   Genes: WP_000589792.1 or WP_000738902.1 or WP_000747625.1 or WP_000749899.1 or WP_000824361.1 or WP_000865583.1 or WP_000977927.1

Subsystem: Transport, Outer Membrane Porin